One subsystem of GCA_006742065.1 (dienerlab/2026_strain_course), a genome-scale metabolic model of an organism or community that the file does not name: 7 reactions and 2 genes.

- 3-Hydroxy-3-(4-methylpent-3-en-1-yl)glutaryl-CoA <=> Acetate + 7-Methyl-3-oxo-6-octenoyl-CoA in the cytosol. 3-hydroxy-3-(4-methylpent-3-en-1-yl)glutaryl-CoA acetate-lyase (7-methyl-3-oxooct-6-enoyl-CoA-forming) (EC 4.1.3.4), no gene assigned. KEGG R08090; MetaNetX MNXR111669.
- ATP + CoA + Acetate => PPi + H+ + AMP + Acetyl-CoA in the cytosol. Acetate:CoA ligase (AMP-forming) (EC 6.2.1.1), no gene assigned. KEGG R00235; MetaNetX MNXR95413.
- CoA + 7-Methyl-3-oxo-6-octenoyl-CoA <=> Acetyl-CoA + 5-Methylhex-4-enoyl-CoA in the cytosol. 7-methyl-3-oxo-6-octenoyl-CoA:acetyl-CoA C-acyltransferase (EC 2.3.1.16, 2.3.1.9), encoded by AP019716_1_414. KEGG R08091; MetaNetX MNXR111670.
- CoA + 5-Methyl-3-oxo-4-hexenoyl-CoA <=> H+ + Acetyl-CoA + Dimethylacryloyl-CoA in the cytosol. 3-methylcrotonyl-CoA:acetyl-CoA C-acyltransferase (EC 2.3.1.16, 2.3.1.9), encoded by AP019716_1_414. KEGG R08095; MetaNetX MNXR111674.
- ATP + Acetate => PPi + Acetyl adenylate in the cytosol. ATP:acetate adenylyltransferase (EC 6.2.1.1), no gene assigned. KEGG R00316; MetaNetX MNXR105307.
- CoA + Acetyl adenylate => H+ + AMP + Acetyl-CoA in the cytosol. acetyl adenylate:CoA acetyltransferase (EC 6.2.1.1), no gene assigned. KEGG R00236; MetaNetX MNXR105304.
- H2O + (2E)-5-Methylhexa-2,4-dienoyl-CoA <=> 3-Hydroxy-5-methylhex-4-enoyl-CoA in the cytosol. 3-hydroxy-5-methylhex-4-enoyl-CoA hydro-lyase (EC 4.2.1.17), encoded by AP019716_1_317. KEGG R08093; MetaNetX MNXR111672.

Subsystem: cis-genanyl-CoA degradation